One subsystem of Path2Models BMID000000140236, a genome-scale metabolic model of Azospira oryzae (strain ATCC BAA-33 / DSM 13638 / PS): 4 reactions and 3 genes.
The model assigns no subsystems; reactions are grouped by the KEGG pathway of their KEGG reaction, so a group may be only a fragment of its pathway. Arrows are two-way because the pipeline did not curate directions.

1. Geranylgeranyl-diphosphate:geranylgeranyl-diphosphate geranylgeranyltransferase, EC 2.5.1.32, 2.5.1.99
   2 Geranylgeranyl diphosphate ⇌ diphosphate(3-) + (1R,2R,3R)-prephytoene diphosphate  (intracellular)
   Genes: Dsui_2192

2. prephytoene diphosphate:geranylgeranyl-diphosphate geranylgeranyltransferase, EC 2.5.1.32
   diphosphate(3-) + 15-cis-phytoene ⇌ (1R,2R,3R)-prephytoene diphosphate  (intracellular)
   Genes: Dsui_2192

3. prephytoene diphosphate:geranylgeranyl-diphosphate geranylgeranyltransferase, EC 2.5.1.32, 2.5.1.99
   diphosphate(3-) + all-trans-phytoene ⇌ (1R,2R,3R)-prephytoene diphosphate  (intracellular)
   Genes: Dsui_2192

4. farnesyl-diphosphate:farnesyl-diphosphate farnesyltransferase, EC 2.5.1.-, 2.5.1.103, 2.5.1.21, 2.5.1.96
   2 Farnesyl diphosphate ⇌ diphosphate(3-) + presqualene diphosphate  (intracellular)
   Genes: MetaCyc_GHAS_2192_MONOMER or MetaCyc_GHAS_2193_MONOMER

Subsystem: Carotenoid biosynthesis